AGORA2 Campylobacter coli 90 3: Pyrimidine catabolism
Organism: Campylobacter coli 90 3
9 reactions and 6 genes.

- 2-Deoxy-5-hydroxymethylcytidine-5-diphosphate + ATP <-> 2-Deoxy-5-hydroxymethylcytidine-5-triphosphate + ADP in the cytosol. ATP:2-deoxy-5-hydroxymethylcytidine-5-diphosphate phosphotransferase, encoded by ndk [WP_002778209.1].
- Cytidine + Water + proton -> Ammonium + Uridine in the cytosol. Cytidine Deaminase (EC 3.5.4.5), encoded by CCO10_RS04985.
- Deoxycytidine + Water + proton -> Deoxyuridine + Ammonium in the cytosol. Deoxycytidine Deaminase (EC 3.5.4.5), encoded by CCO10_RS04985.
- 5,6-dihydrouracil + Water -> N-carbamoyl-beta-alaninate + proton in the cytosol. Dihydropyrimidinase (5, 6-Dihydrouracil) (EC 3.5.2.2), encoded by CCO10_RS07535.
- dUTP + Water -> dUMP + proton + Diphosphate in the cytosol. DUTP Diphosphatase (EC 3.6.1.-, 3.6.1.23, 3.6.1.9), encoded by CCO10_RS05725.
- dUMP + Water -> Deoxyuridine + hydrogenphosphate in the cytosol. 5-Nucleotidase (dUMP) (EC 3.1.3.5, 3.1.3.89), encoded by CCO10_RS07505.
- 5,6-dihydrouracil + Nicotinamide adenine dinucleotide -> proton + Nicotinamide adenine dinucleotide - reduced + uracil in the cytosol. 5, 6-Dihydrouracil:NAD+ Oxidoreductase (EC 1.3.1.1), encoded by WP_002780118.1.
- proton + Nicotinamide adenine dinucleotide - reduced + Thymine -> 5,6-dihydrothymine + Nicotinamide adenine dinucleotide in the cytosol. 5, 6-Dihydrothymine:NAD+ Oxidoreductase (EC 1.3.1.1), encoded by WP_002780118.1.
- 5,6-dihydrothymine + Water -> 3-Ureidoisobutyrate + proton in the cytosol. Dihydropyrimidinase (Dihydrothymine) (EC 3.5.2.2), encoded by CCO10_RS07535.

Genes: ndk, CCO10_RS04985, CCO10_RS07535, CCO10_RS05725, CCO10_RS07505, WP_002780118.1